Polyketide sugar unit biosynthesis in Streptococcus pneumoniae (strain P1031)
Subsystem of Path2Models BMID000000140475, a genome-scale metabolic model of Streptococcus pneumoniae (strain P1031). It holds 4 reactions and 6 genes.
The model assigns no subsystems; reactions are grouped by the KEGG pathway of their KEGG reaction, so a group may be only a fragment of its pathway. Arrows are two-way because the pipeline did not curate directions.

1. dTDP-4-dehydro-6-deoxy-D-glucose 3,5-epimerase, EC 5.1.3.13
   dTDP-4-dehydro-6-deoxy-L-mannose(2-) <-> dTDP-4-dehydro-6-deoxy-alpha-D-glucose  (intracellular)
   Genes: SPP_0399 or MetaCyc_GHE7_392_MONOMER
   KEGG R06514

2. dTDPglucose 4,6-hydro-lyase, EC 4.2.1.46
   H2O + dTDP-4-dehydro-6-deoxy-alpha-D-glucose <-> dTDP-alpha-D-glucose  (intracellular)
   Genes: SPP_0400 or MetaCyc_GHE7_393_MONOMER
   KEGG R06513

3. dTTP:alpha-D-glucose-1-phosphate thymidylyltransferase, EC 2.7.7.24, 2.7.7.33
   H(+) + diphosphate(3-) + dTDP-alpha-D-glucose <-> H(+) + dTTP(3-) + alpha-D-glucose 1-phosphate(2-)  (intracellular)
   Genes: SPP_0398 or MetaCyc_GHE7_391_MONOMER
   KEGG R02328

4. dTDP-6-deoxy-L-talose:NADP+ 4-oxidoreductase, EC 1.1.1.133, 1.1.1.134
   H(+) + dTDP-4-dehydro-6-deoxy-L-mannose(2-) + NADPH <-> NADP(+) + dTDP-6-deoxy-beta-L-mannose  (intracellular)
   KEGG R02776, R02777